Lactobacillus plantarum strain Nizo2260 (Tjmoutinho/Lactobacillus): Phenylalanine, tyrosine and tryptophan biosynthesis
Organism: Lactiplantibacillus plantarum
16 reactions and 13 genes.
The model file names no subsystems; reactions are grouped by the subsystem or pathway that their identifiers have in BiGG, VMH, KEGG or MetaCyc, so a group may be only a fragment of its pathway.

1. ATP:shikimate 3-phosphotransferase (rxn01739_c), EC 2.7.1.71
   ATP + Shikimate <=> ADP + H+ + 3-phosphoshikimate  (cytosol)
   Genes: 1590_._235_._peg_._2231

2. Phosphoenolpyruvate:3-phosphoshikimate 5-O-(1-carboxyvinyl)-transferase (rxn02476_c), EC 2.5.1.19
   Phosphoenolpyruvate + 3-phosphoshikimate => Phosphate + 5-O--1-Carboxyvinyl-3-phosphoshikimate  (cytosol)

3. 5-O-(1-Carboxyvinyl)-3-phosphoshikimate phosphate-lyase (chorismate-forming) (rxn01255_c), EC 4.2.3.5
   5-O--1-Carboxyvinyl-3-phosphoshikimate => Phosphate + Chorismate  (cytosol)
   Genes: 1590_._235_._peg_._2227

4. Chorismate pyruvate-lyase (amino-accepting) (rxn00727_c), EC 4.1.3.27
   L-Glutamine + Chorismate => Pyruvate + L-Glutamate + H+ + Anthranilate  (cytosol)
   Genes: 1590_._235_._peg_._146

5. N-(5-Phospho-D-ribosyl)anthranilate:pyrophosphate phosphoribosyl-transferase (rxn00791_c), EC 2.4.2.18
   Anthranilate + PRPP => PPi + H+ + N-5-phosphoribosyl-anthranilate  (cytosol)
   Genes: 1590_._235_._peg_._144

6. N-(5-Phospho-beta-D-ribosyl)anthranilate ketol-isomerase (rxn02508_c), EC 5.3.1.24
   N-5-phosphoribosyl-anthranilate <=> 1-(2-carboxyphenylamino)-1-deoxyribulose 5-phosphate  (cytosol)
   Genes: 1590_._235_._peg_._142

7. 1-(2-Carboxyphenylamino)-1-deoxy-D-ribulose-5-phosphate carboxy-lyase(cyclizing) (rxn02507_c), EC 4.1.1.48
   H+ + 1-(2-carboxyphenylamino)-1-deoxyribulose 5-phosphate => H2O + CO2 + Indoleglycerol phosphate  (cytosol)
   Genes: 1590_._235_._peg_._143

8. (1S,2R)-1-C-(indol-3-yl)glycerol 3-phosphate D-glyceraldehyde-3-phosphate-lyase (rxn01682_c), EC 4.1.2.8, 4.2.1.20
   Indoleglycerol phosphate <=> Glyceraldehyde3-phosphate + indol  (cytosol)
   Genes: 1590_._235_._peg_._140 and 1590_._235_._peg_._141

9. L-serine hydro-lyase (adding indole; L-tryptophan-forming) (rxn00474_c), EC 4.2.1.122, 4.2.1.20
   L-Serine + indol => H2O + L-Tryptophan  (cytosol)
   Genes: 1590_._235_._peg_._140 and 1590_._235_._peg_._141

10. chorismate pyruvate-lyase (amino-accepting; anthranilate-forming) (rxn00726_c), EC 4.1.3.27
   NH3 + Chorismate => H2O + Pyruvate + H+ + Anthranilate  (cytosol)
   Genes: 1590_._235_._peg_._146

11. Prephenate:NAD+ oxidoreductase(decarboxylating) (rxn01268_c), EC 1.3.1.12
   NAD + Prephenate => NADH + CO2 + p-hydroxyphenylpyruvate  (cytosol)
   Genes: 1590_._235_._peg_._2230

12. Prephenate:NADP+ oxidoreductase(decarboxylating) (rxn01269_c), EC 1.3.1.13
   NADP + Prephenate => NADPH + CO2 + p-hydroxyphenylpyruvate  (cytosol)
   Genes: 1590_._235_._peg_._2230

13. Shikimate:NADP+ 3-oxidoreductase (rxn01740_c), EC 1.1.1.25, 1.1.1.282
   NADP + Shikimate <=> NADPH + H+ + 3-Dehydroshikimate  (cytosol)
   Genes: 1590_._235_._peg_._2586

14. Phosphoenolpyruvate:D-erythrose-4-phosphate C-(1-carboxyvinyl)transferase (phosphate hydrolysing, 2-carboxy-2-oxoethyl-forming) (rxn01332_c), EC 2.5.1.54, 4.1.2.15
   H2O + Phosphoenolpyruvate + D-Erythrose4-phosphate => Phosphate + DAHP  (cytosol)
   Genes: 1590_._235_._peg_._3111

15. 2-Dehydro-3-deoxy-D-arabino-heptonate 7-phosphate phosphate-lyase (cyclyzing) (rxn02212_c), EC 4.2.3.4
   DAHP => Phosphate + 5-Dehydroquinate  (cytosol)
   Genes: 1590_._235_._peg_._3110

16. 3-Dehydroquinate hydro-lyase (rxn02213_c), EC 4.2.1.10
   5-Dehydroquinate => H2O + 3-Dehydroshikimate  (cytosol)
   Genes: 1590_._235_._peg_._2588

Genes: 1590_._235_._peg_._140, 1590_._235_._peg_._141, 1590_._235_._peg_._2231, 1590_._235_._peg_._2230, 1590_._235_._peg_._3110, 1590_._235_._peg_._146, 1590_._235_._peg_._2586, 1590_._235_._peg_._2227, 1590_._235_._peg_._142, 1590_._235_._peg_._144, 1590_._235_._peg_._2588, 1590_._235_._peg_._3111, 1590_._235_._peg_._143